4 hydroxyphenylacetate catabolism in Clostridium colicanis DSM 13634
Subsystem of EMBL GEMs Clostridium colicanis DSM 13634, a genome-scale metabolic model of Clostridium colicanis DSM 13634. It holds 6 reactions and 2 genes.
The model file names no subsystems; reactions are grouped by the subsystem or pathway that their identifiers have in BiGG, VMH, KEGG or MetaCyc, so a group may be only a fragment of its pathway.

1. 3 4 dihydroxyphenylacetate 2 3 dioxygenase, EC 1.13.11.15
   O2 + 3-4-Dihydroxyphenylacetate -> H+ + 2-Hydroxy-5-carboxymethylmuconate-Semialdehyde  (cytosol)
   Genes: WP_061858739.1

2. 4 carboxy 2 hydroxymuconate 6 semialdehyde dehydrogenase, EC 1.2.1.60
   H2O + NAD+ + 2-Hydroxy-5-carboxymethylmuconate-Semialdehyde -> 2 H+ + NADH + 5-Carboxymethyl-2-hydroxymuconate  (cytosol)
   Genes: WP_061857899.1

3. 5 carboxymethyl 2 hydroxymuconate delta isomerase, EC 5.3.3.10
   5-Carboxymethyl-2-hydroxymuconate -> 5-Carboxy-2-oxohept-3-enedioate  (cytosol)

4. 5 carboxy 2 oxohept 3 enedioate decarboxylation
   H+ + 5-Carboxy-2-oxohept-3-enedioate -> CO2 + 2-Hydroxyhepta-2-4-dienedioate  (cytosol)

5. 2hh24dd hydratase
   H2O + 2-Hydroxyhepta-2-4-dienedioate -> 4-Hydroxy-2-ketopimelate  (cytosol)

6. 4h2kpi Lyase, EC 4.1.2.52
   4-Hydroxy-2-ketopimelate -> Pyruvate + Succinic semialdehyde  (cytosol)